Tyrosine, Tryptophan, and Phenylalanine Metabolism in an organism or community that the file does not name
Subsystem of Skeletal Muscle ['T1(81405)'] (ACabbia/tissueModels-distance), a genome-scale metabolic model of an organism or community that the file does not name. It holds 3 reactions and 3 genes.
The model file names no subsystems; reactions are grouped by the subsystem or pathway that their identifiers have in BiGG, VMH, KEGG or MetaCyc, so a group may be only a fragment of its pathway.

reaction | equation | compartment | EC | gene rule | PMID
CATp: catalase A, peroxisomal | 2 hydrogen peroxide → 2 H2O + dioxygen | peroxisome | 1.11.1.21, 1.11.1.6 | HGNC:1516 | -
PHETA1: phenylalanine transaminase | 2-oxoglutarate(2-) + L-phenylalanine ⇌ L-glutamate(1-) + keto-phenylpyruvate | cytoplasm | 2.6.1.1, 2.6.1.5, 2.6.1.57 | HGNC:4432 | -
TYRTA: tyrosine transaminase | 2-oxoglutarate(2-) + L-tyrosine ⇌ 3-(4-hydroxyphenyl)pyruvate + L-glutamate(1-) | cytoplasm | 2.6.1.1, 2.6.1.5, 2.6.1.57 | HGNC:11573 or HGNC:4432 | -

Genes: HGNC:1516, HGNC:4432, HGNC:11573